Cardiolipin Biosynthesis CL(18:4(6Z,9Z,12Z,15Z)/16:0/22:6(4Z,7Z,10Z,13Z,16Z,19Z)/22:5(4Z,7Z,10Z,13Z,16Z)) (SMP0219237)

Organism: Homo sapiens
Category: Metabolic

Summary
Cardiolipin (CL) is an important component of the inner mitochondrial membrane where it constitutes about 20% of the total lipid composition. It is essential for the optimal function of numerous enzymes that are involved in mitochondrial energy metabolism (Wikipedia). Cardiolipin biosynthesis occurs mainly in the mitochondria, but there also exists an alternative synthesis route for CDP-diacylglycerol that takes place in the endoplasmic reticulum. This second route may supplement this pathway. All membrane-localized enzymes are coloured dark green in the image. First, dihydroxyacetone phosphate (or glycerone phosphate) from glycolysis is used by the cytosolic enzyme glycerol-3-phosphate dehydrogenase [NAD(+)] to synthesize sn-glycerol 3-phosphate. Second, the mitochondrial outer membrane enzyme glycerol-3-phosphate acyltransferase esterifies an acyl-group to the sn-1 position of sn-glycerol 3-phosphate to form 1-acyl-sn-glycerol 3-phosphate (lysophosphatidic acid or LPA). Third, the enzyme 1-acyl-sn-glycerol-3-phosphate acyltransferase converts LPA into phosphatidic acid (PA or 1,2-diacyl-sn-glycerol 3-phosphate) by esterifying an acyl-group to the sn-2 position of the glycerol backbone. PA is then transferred to the inner mitochondrial membrane to continue cardiolipin synthesis. Fourth, magnesium-dependent phosphatidate cytidylyltransferase catalyzes the conversion of PA into CDP-diacylglycerol. Fifth, CDP-diacylglycerol--glycerol-3-phosphate 3-phosphatidyltransferase synthesizes phosphatidylglycerophosphate (PGP). Sixth, phosphatidylglycerophosphatase and protein-tyrosine phosphatase dephosphorylates PGP to form phosphatidylglycerol (PG). Last, cardiolipin synthase catalyzes the synthesis of cardiolipin by transferring a phosphatidyl group from a second CDP-diacylglycerol to PG. It requires a divalent metal cation cofactor.

Proteins
Glycerol-3-phosphate dehydrogenase [NAD(+)], cytoplasmic (GPD1, P21695); 1-Acyl-sn-glycerol-3-phosphate acyltransferase epsilon (AGPAT5, Q9NUQ2); Phosphatidate cytidylyltransferase 2 (CDS2, O95674); CDP-diacylglycerol--glycerol-3-phosphate 3-phosphatidyltransferase, mitochondrial (PGS1, Q32NB8); Phosphatidylglycerophosphatase and protein-tyrosine phosphatase 1 (PTPMT1, Q8WUK0); Cardiolipin synthase (CRLS1, Q9UJA2); Glycerol-3-phosphate acyltransferase

Genes in the diagram
GPAM

Metabolites
CDP-DG(22:6(4Z,7Z,10Z,13Z,16Z,19Z)/22:5(4Z,7Z,10Z,13Z,16Z)); Coenzyme A; Cytidine monophosphate; Cytidine triphosphate; Dihydroxyacetone phosphate; Glycerol 3-phosphate; Hydrogen Ion; LysoPA(18:4(6Z,9Z,12Z,15Z)/0:0); NAD; NADH; PA(18:4(6Z,9Z,12Z,15Z)/16:0); PG(16:0/16:0); Phosphate; Pyrophosphate; Stearidonoyl-CoA; Water

Reactions among these elements
1. Dihydroxyacetone phosphate + NADH => Glycerol 3-phosphate + NAD; catalyst: Glycerol-3-phosphate dehydrogenase [NAD(+)], cytoplasmic (GPD1)
2. Stearidonoyl-CoA + Glycerol 3-phosphate => Coenzyme A + LysoPA(18:4(6Z,9Z,12Z,15Z)/0:0); catalyst: Glycerol-3-phosphate acyltransferase (GPAM)

References
PMID 16678169, PMID 21173190, PMID 22409430, PMID 16460752, PMID 24549054, PMID 7772607, PMID 14702039, PMID 17974005